Drug metabolism - cytochrome P450 in Legionella pneumophila subsp. pneumophila str. Thunder Bay
Subsystem of 1199191.3 (emmamglass/PATHGENN), a genome-scale metabolic model of Legionella pneumophila subsp. pneumophila str. Thunder Bay. It holds 5 reactions and 10 genes.
The model file names no subsystems; reactions are grouped by the subsystem or pathway that their identifiers have in BiGG, VMH, KEGG or MetaCyc, so a group may be only a fragment of its pathway.
The model names genes by KEGG entries, such as toq:HCG51_04390. These are probably homologs, not this organism's own genes.

- Tamoxifen + NADPH + O2 ⇌ Tamoxifen N-oxide + NADP + H2O in the cytosol. tamoxifen,NADPH:oxygen oxidoreductase (N-oxide-forming) (EC 1.14.13.8), encoded by toq:HCG51_04390.
- 2-Phenyl-1,3-propanediol monocarbamate + NAD ⇌ 3-Carbamoyl-2-phenylpropionaldehyde + NADH + H+ in the cytosol. 2-phenyl-1,3-propanediol monocarbamate:NAD+ oxidoreductase (EC 1.1.1.1), encoded by reh:H16_B1699 or hya:HY04AAS1_1631 or ret:RHE_CH02884 or lpn:lpg2492 or rpc:RPC_2107.
- 4-Hydroxy-5-phenyltetrahydro-1,3-oxazin-2-one + NAD → 5-Phenyl-1,3-oxazinane-2,4-dione + NADH + H+ in the cytosol. 4-hydroxy-5-phenyltetrahydro-1,3-oxazin-2-one:NAD+ oxidoreductase (EC 1.1.1.1), encoded by reh:H16_B1699 or hya:HY04AAS1_1631 or ret:RHE_CH02884 or lpn:lpg2492 or rpc:RPC_2107.
- Aldophosphamide + NADH + H+ ⇌ Alcophosphamide + NAD in the cytosol. alcophosphamide:NAD+ oxidoreductase (EC 1.1.1.1), encoded by reh:H16_B1699 or hya:HY04AAS1_1631 or ret:RHE_CH02884 or lpn:lpg2492 or rpc:RPC_2107.
- GSH + Aldophosphamide ⇌ 4-Glutathionyl cyclophosphamide + H2O in the cytosol. 4-Glutathionyl Cyclophosphamide Hydrolase (EC 2.5.1.18), encoded by hsi:BOX17_13615 or sjp:SJA_C1-19860 or calh:IJ00_09070 or lpu:LPE509_01282.